Glycine, serine and threonine metabolism in Pantoea dispersa
Subsystem of Pantoea.dispersa_9_model (LanCong07/maize), a genome-scale metabolic model of Pantoea dispersa. It holds 3 reactions and 1 gene.
The model file names no subsystems; reactions are grouped by the subsystem or pathway that their identifiers have in BiGG, VMH, KEGG or MetaCyc, so a group may be only a fragment of its pathway.

- Betaine aldehyde + H2O + Nicotinamide adenine dinucleotide → Glycine betaine + 2 H+ + Nicotinamide adenine dinucleotide - reduced in the cytosol. Betaine-aldehyde dehydrogenase (EC 1.2.1.8), no gene assigned.
- L-2,4-Diaminobutanoate + 2-Oxoglutarate + H+ → L-Aspartate 4-semialdehyde + L-Glutamate in the cytosol. DABAAT (EC 2.6.1.76), encoded by bin2_fa_87.
- L-Serine ⇌ D-Serine in the cytosol. Serine racemase (EC 5.1.1.10, 5.1.1.18), no gene assigned.